Pentose phosphate pathway in Lactobacillus jensenii
Subsystem of GEM_coregene_L_jensenii_in_MRS (Wannesvb/2025_GEMS_syncom_vagina), a genome-scale metabolic model of Lactobacillus jensenii. It holds 10 reactions and 9 genes.
The model file names no subsystems; reactions are grouped by the subsystem or pathway that their identifiers have in BiGG, VMH, KEGG or MetaCyc, so a group may be only a fragment of its pathway.

1. Glucose 6-phosphate dehydrogenase (G6PDH2r), EC 1.1.1.363, 1.1.1.49
   D-Glucose 6-phosphate + Nicotinamide adenine dinucleotide phosphate <=> 6-phospho-D-glucono-1,5-lactone + H+ + Nicotinamide adenine dinucleotide phosphate - reduced  (cytosol)
   Genes: GCF_027155805_1_ASM2715580v1_protein_faa_WP_006585693_1
   Rhea 15841, 15842; KEGG R00835; MetaNetX MNXR99907

2. 6-phosphogluconolactonase (PGL), EC 3.1.1.31
   6-phospho-D-glucono-1,5-lactone + H2O => 6-Phospho-D-gluconate + H+  (cytosol)
   Genes: GCF_027584115_1_ASM2758411v1_protein_faa_WP_006587957_1
   Rhea 12556, 12557; KEGG R02035; MetaNetX MNXR102539

3. Phosphogluconate dehydrogenase (GND), EC 1.1.1.351, 1.1.1.44
   6-Phospho-D-gluconate + Nicotinamide adenine dinucleotide phosphate => CO2 + Nicotinamide adenine dinucleotide phosphate - reduced + D-Ribulose 5-phosphate  (cytosol)
   Genes: GCF_030218205_1_ASM3021820v1_protein_faa_WP_006585366_1
   Rhea 10116, 10117; KEGG R01528; MetaNetX MNXR100389

4. Ribulose 5-phosphate 3-epimerase (RPE), EC 5.1.3.1
   D-Ribulose 5-phosphate <=> D-Xylulose 5-phosphate  (cytosol)
   Genes: GCF_027155905_1_ASM2715590v1_protein_faa_WP_006584912_1
   Rhea 13677, 13678; KEGG R01529; MetaNetX MNXR104083

5. Phosphoketolase (xylulose-5-phosphate utilizing) (PKETX)
   Phosphate + D-Xylulose 5-phosphate => Acetyl phosphate + Glyceraldehyde 3-phosphate + H2O  (cytosol)
   Genes: GCA_018371565_1_ASM1837156v1_protein_faa_MBS5831681_1

6. Transketolase (TKT1), EC 2.2.1.1
   Alpha-D-Ribose 5-phosphate + D-Xylulose 5-phosphate <=> Glyceraldehyde 3-phosphate + Sedoheptulose 7-phosphate  (cytosol)
   Genes: GCF_007786035_1_ASM778603v1_protein_faa_WP_006587890_1 and GCF_027155905_1_ASM2715590v1_protein_faa_WP_006584862_1
   MetaNetX MNXR104868

7. Transketolase (TKT2), EC 2.2.1.1
   D-Erythrose 4-phosphate + D-Xylulose 5-phosphate <=> D-Fructose 6-phosphate + Glyceraldehyde 3-phosphate  (cytosol)
   Genes: GCF_007786035_1_ASM778603v1_protein_faa_WP_006587890_1 and GCF_027155905_1_ASM2715590v1_protein_faa_WP_006584862_1
   Rhea 27626, 27627; KEGG R01830; MetaNetX MNXR104869

8. Ribose-5-phosphate isomerase (RPI), EC 5.3.1.6
   Alpha-D-Ribose 5-phosphate <=> D-Ribulose 5-phosphate  (cytosol)
   Genes: GCF_027584135_1_ASM2758413v1_protein_faa_WP_006585049_1
   MetaNetX MNXR104084

9. Glucose 6 phosphate isomerase (G6PI), EC 5.1.3.15, 5.3.1.9
   D-Glucose 6-phosphate <=> Beta D glucose 6 phosphate  (cytosol)
   Genes: GCF_022456225_1_ASM2245622v1_protein_faa_WP_006584486_1
   MetaNetX MNXR99909

10. Beta-D-Glucose-6-phosphate NADP+ 1-oxoreductase (G6PBDH), EC 1.1.1.363, 1.1.1.49
   Beta D glucose 6 phosphate + Nicotinamide adenine dinucleotide phosphate => 6-phospho-D-glucono-1,5-lactone + H+ + Nicotinamide adenine dinucleotide phosphate - reduced  (cytosol)
   Genes: GCF_027155805_1_ASM2715580v1_protein_faa_WP_006585693_1
   KEGG R02736; MetaNetX MNXR99903

Genes: GCF_027155805_1_ASM2715580v1_protein_faa_WP_006585693_1, GCF_022456225_1_ASM2245622v1_protein_faa_WP_006584486_1, GCF_030218205_1_ASM3021820v1_protein_faa_WP_006585366_1, GCF_027584115_1_ASM2758411v1_protein_faa_WP_006587957_1, GCA_018371565_1_ASM1837156v1_protein_faa_MBS5831681_1, GCF_027155905_1_ASM2715590v1_protein_faa_WP_006584912_1, GCF_027584135_1_ASM2758413v1_protein_faa_WP_006585049_1, GCF_007786035_1_ASM778603v1_protein_faa_WP_006587890_1, GCF_027155905_1_ASM2715590v1_protein_faa_WP_006584862_1